One subsystem of AGORA2 Escherichia coli KTE173, a genome-scale metabolic model of Escherichia coli KTE173, version 2.01: 29 reactions and 31 genes.

reaction | equation | compartment | EC | gene rule | PMID
3-hydroxycinnamate hydroxylase | 3-hydroxycinnamic acid + H+ + NADH + O2 → 2,3-dihydroxicinnamic acid + H2O + NAD+ | cytosol | 1.14.13.- | A133_RS19590 | -
2,3-dihydroxycinnamate 1,2-dioxygenase | 2,3-dihydroxicinnamic acid + O2 → H+ + 2-hydroxy-6-ketononatrienedioate | cytosol | 1.13.11.16 | A133_RS19585 | -
2-hydroxy-6-ketononotrienedioate hydrolase | H2O + 2-hydroxy-6-ketononatrienedioate → Fumarate + H+ + 2-Oxopent-4-enoate | cytosol | 3.7.1.14 | A133_RS19580 | -
2-oxopent-4-enoate hydratase | H2O + 2-Oxopent-4-enoate → 4-Hydroxy-2-oxopentanoate | cytosol | 4.2.1.80 | A133_RS19575 or WP_000160712.1 | -
4-hydroxy-2-oxopentanoate aldolase | 4-Hydroxy-2-oxopentanoate → Acetaldehyde + Pyruvate | cytosol | 4.1.3.39 | (A133_RS19565 or WP_001013509.1) or (WP_001013509.1 or A133_RS19565) | -
3-(3-hydroxy-phenyl)propionate hydroxylase | 3-(3-hydroxy-phenyl)propionate + H+ + NADH + O2 → 3-(2,3-Dihydroxyphenyl)propanoate + H2O + NAD+ | cytosol | 1.14.13.- | A133_RS19590 | -
2,3-dihydroxypheylpropionate 1,2-dioxygenase | 3-(2,3-Dihydroxyphenyl)propanoate + O2 → H+ + 2-Hydroxy-6-oxonona-2,4-diene-1,9-dioate | cytosol | 1.13.11.16 | A133_RS19585 | -
2-hydroxy-6-ketonona-2,4-dienedioic acid hydrolase | H2O + 2-Hydroxy-6-oxonona-2,4-diene-1,9-dioate → H+ + 2-Oxopent-4-enoate + Succinate | cytosol | 3.7.1.- | A133_RS19580 | -
3-deoxy-D-arabino-heptulosonate 7-phosphate synthetase | D-Erythrose 4-phosphate + H2O + Phosphoenolpyruvate → 2-Dehydro-3-deoxy-D-arabino-heptonate 7-phosphate + phosphate | cytosol | 4.1.2.15 | unknown gene and (A133_RS17750 or A133_RS08860 or A133_RS13490) and unknown gene | -
3-dehydroquinate synthase | 2-Dehydro-3-deoxy-D-arabino-heptonate 7-phosphate → 3-Dehydroquinate + phosphate | cytosol | 4.2.3.4 | WP_000439853.1 or A133_RS03225 | -
3-dehydroquinate dehydratase, irreversible | 3-Dehydroquinate → 3-Dehydroshikimate + H2O | cytosol | 4.2.1.10 | A133_RS13545 | -
shikimate dehydrogenase | 3-Dehydroshikimate + H+ + NADPH ⇌ NADP+ + Shikimate | cytosol | 1.1.1.25 | A133_RS03740 or A133_RS13550 or WP_000451255.1 or WP_000383469.1 | -
shikimate:NAD+ 3-oxidoreductase | NAD+ + Shikimate ⇌ 3-Dehydroshikimate + H+ + NADH | cytosol | - | WP_000383469.1 | -
shikimate kinase | ATP + Shikimate → ADP + H+ + Shikimate 5-phosphate | cytosol | 2.7.1.71 | 1181724.3.4461_1.peg | -
3-phosphoshikimate 1-carboxyvinyltransferase | Phosphoenolpyruvate + Shikimate 5-phosphate ⇌ 5-O-(1-Carboxyvinyl)-3-phosphoshikimate + phosphate | cytosol | 2.5.1.19 | 1181724.3.1485_6.peg | -
chorismate synthase | 5-O-(1-Carboxyvinyl)-3-phosphoshikimate → chorismate + phosphate | cytosol | 4.2.3.5 | 1181724.3.2928_9.peg | -
chorismate mutase | chorismate → Prephenate | cytosol | 5.4.99.5 | 1181724.3.1056_10.peg or 1181724.3.3242_10_13.peg or 1181724.3.3243_10_23.peg | -
L-arogenate aminotransferase | L-Arogenate + 2-Oxoglutarate ⇌ L-glutamate + Prephenate | cytosol | - | A133_RS04720 or WP_032143431.1 | -
Phenylalanine Transaminase | 2-Oxoglutarate + L-phenylalanine ⇌ L-glutamate + keto-phenylpyruvate | cytosol | 2.6.1.1, 2.6.1.42, 2.6.1.5, 2.6.1.57, 2.6.1.58, 2.6.1.9 | 1181724.3.111_16.peg or 1181724.3.1505_21.peg or 1181724.3.2619_20.peg | -
Phenylpyruvate:Oxygen Oxidoreductase (Hydroxylating, Decarboxylating) | O2 + keto-phenylpyruvate → 2-Hydroxyphenylacetate + CO2 | cytosol | 1.13.11.27 | A133_RS22550 or A133_RS22550 | -
L-arogenate:2-oxoglutarate aminotransferase | L-Arogenate + Oxaloacetate ⇌ L-aspartate + Prephenate | cytosol | 2.6.1.57 | 1181724.3.111_16.peg or 1181724.3.1505_21.peg or 1181724.3.2619_20.peg | -
prephenate dehydratase | H+ + Prephenate → CO2 + H2O + keto-phenylpyruvate | cytosol | 4.2.1.51 | 1181724.3.3242_10_13.peg | -
L-quinate:NADP+ 3-oxidoreductase | NADP+ + Quinate ⇌ 3-Dehydroquinate + H+ + NADPH | cytosol | - | WP_000383469.1 | -
Quinate:NAD+ 5-oxidoreductase | NAD+ + Quinate ⇌ 3-Dehydroquinate + H+ + NADH | cytosol | - | WP_000383469.1 | -
Melilotate 3-monooxygenase | H+ + Melilotate + NADH + O2 → 3-(2,3-Dihydroxyphenyl)propanoate + H2O + NAD+ | cytosol | 1.14.13.4 | A133_RS19590 | -
Phenylacetate Coenzyme A Ligase | ATP + CoA + phenylacetate → AMP + phenylacetyl-CoA(4-) + Diphosphate | cytosol | 6.2.1.30 | - | -
predicted multicomponent oxygenase/reductase subunit for phenylacetic acid degradation | H2O + O2 + phenylacetyl-CoA(4-) → cis-dihydrodiol derivative of phenylacetyl-CoA | cytosol | 1.14.13.149 | - | -
Beta-ketoadipyl-CoA thiolase | CoA + cis-dihydrodiol derivative of phenylacetyl-CoA + H2O → Acetyl-CoA + 3-hydroxyadipyl-CoA | cytosol | 2.3.1.16 | - | -
L-Phenylalanine Carboxy-Lyase | H+ + L-phenylalanine → CO2 + 2-phenylethanamine | cytosol | 4.1.1.28, 4.1.1.53 | A133_RS00255 or WP_001005578.1 | -

Subsystem: Phenylalanine metabolism